Valine, leucine, and isoleucine metabolism in Lactobacillus plantarum IPLA88
Subsystem of AGORA2 Lactobacillus plantarum IPLA88, a genome-scale metabolic model of Lactobacillus plantarum IPLA88, version 2.01. It holds 9 reactions and 6 genes.
Reactions are grouped by the subsystem they have in other AGORA2 strains.

- proton + 2 Pyruvate => (S)-2-Acetolactate + Carbon dioxide in the cytoplasm. acetolactate synthase (EC 2.2.1.6), encoded by alsS [WP_003644083.1]. MetaNetX MNXR68259.
- proton + Pyruvate + Thiamine diphosphate => Carbon dioxide + Hydroxy ethyl Thiamin diphosphate in the cytoplasm. pyruvatethiamin diphosphate acetaldehydetransferase (EC 2.2.1.6), encoded by L103_RS08120 or (L103_RS06980 and L103_RS06975) or alsS [WP_003644083.1]. MetaNetX MNXR73600.
- 3-hydroxy-2-methylpropanoate + Nicotinamide adenine dinucleotide => 2-methyl-3-oxopropanoate + proton + Nicotinamide adenine dinucleotide - reduced in the cytoplasm. 3 hydroxyisobutyrate dehydrogenase (EC 1.1.1.31), encoded by WP_016511946.1 or WP_016511946.1. MetaNetX MNXR2960.
- 2-Oxoglutarate + L-isoleucine <=> 3-methyl-2-oxopentanoate + L-glutamate in the cytoplasm. Isoleucine Transaminase (EC 2.6.1.42), encoded by 1328309.5.1641_18.peg. Rhea 24804; KEGG R02199; MetaNetX MNXR96228.
- 3-methyl-2-oxopentanoate + Coenzyme A + Nicotinamide adenine dinucleotide => 2-methylbutanoyl-CoA(4-) + Carbon dioxide + Nicotinamide adenine dinucleotide - reduced in the cytoplasm. 2-oxoisovalerate dehydrogenase (acylating; 3-methyl-2-oxopentanoate) (EC 1.2.1.25), no gene assigned. MetaNetX MNXR79602.
- 2-Oxoglutarate + L-leucine <=> 4-methyl-2-oxopentanoate + L-glutamate in the cytoplasm. Leucine Transaminase (EC 2.6.1.42, 2.6.1.6, 2.6.1.67), encoded by 1328309.5.1641_18.peg. Rhea 18324; KEGG R01090; MetaNetX MNXR96229.
- 4-methyl-2-oxopentanoate + Coenzyme A + Nicotinamide adenine dinucleotide <=> Carbon dioxide + Isovaleryl-CoA + Nicotinamide adenine dinucleotide - reduced in the cytoplasm. 2-oxoisovalerate dehydrogenase (acylating; 4-methyl-2-oxopentaoate) (EC 1.2.1.25), no gene assigned. MetaNetX MNXR3955.
- 2-Oxoglutarate + L-valine <=> 3-methyl-2-oxobutanoate + L-glutamate in the cytoplasm. Valine Transaminase (EC 2.6.1.42, 2.6.1.6), encoded by 1328309.5.1641_18.peg. KEGG R01214; MetaNetX MNXR96230.
- S-Acetyldihydrolipoamide + Thiamine diphosphate => Hydroxy ethyl Thiamin diphosphate + lipoamide in the cytoplasm. Lipoamide synthase (EC 1.2.4.1), encoded by L103_RS06975 and L103_RS06980. MetaNetX MNXR79609.

Genes: alsS, L103_RS08120, L103_RS06980, L103_RS06975, WP_016511946.1, 1328309.5.1641_18.peg